One subsystem of AGORA2 Bacillus cereus MSX D12, a genome-scale metabolic model of Bacillus cereus MSX D12, version 2.01: 29 reactions and 39 genes.

1. 4-amino-4-deoxychorismate synthase, EC 2.6.1.85
   chorismate + L-glutamine => 4-amino-4-deoxychorismate + L-glutamate  (cytosol)
   Genes: 1053222.3.10_22.peg or 1053222.3.9_21.peg

2. 4-aminobenzoate synthase, EC 4.1.3.38
   4-amino-4-deoxychorismate => 4-Aminobenzoate + proton + Pyruvate  (cytosol)
   Genes: 1053222.3.8.peg

3. dihydropteroate synthase, EC 2.5.1.15
   2-Amino-4-hydroxy-6-hydroxymethyl-7,8-dihydropteridine + 4-Aminobenzoate => Dihydropteroate + Water  (cytosol)
   Genes: (WP_002081846.1 or II9_RS00045) or WP_000664604.1

4. dihydrofolate synthase, EC 6.3.2.12
   ATP + Dihydropteroate + L-glutamate => ADP + 7,8-Dihydrofolate + proton + hydrogenphosphate  (cytosol)
   Genes: 1053222.3.1103_11_19.peg

5. dihydrofolate reductase, EC 1.5.1.3
   7,8-Dihydrofolate + Nicotinamide adenine dinucleotide phosphate <=> Folate + Nicotinamide adenine dinucleotide phosphate - reduced  (cytosol)
   Genes: II9_RS24190 or II9_RS16705 or WP_000637198.1

6. Dihydrofolate Reductase, EC 1.5.1.3
   7,8-Dihydrofolate + proton + Nicotinamide adenine dinucleotide phosphate - reduced <=> Nicotinamide adenine dinucleotide phosphate + 5,6,7,8-Tetrahydrofolate  (cytosol)
   Genes: 1053222.3.2454_12.peg or 1053222.3.3311_12.peg or 1053222.3.4789_12.peg or 1053222.3.7_16.peg

7. 5-Formyltetrahydrofolate:L-glutamate N-formiminotransferase
   5-formyltetrahydrofolate(2-) + L-glutamate <=> proton + N-Formyl-L-glutamate + 5,6,7,8-Tetrahydrofolate  (cytosol)
   Genes: WP_000598790.1 or II9_RS09070

8. TetrahydrofolateL-glutamate gamma-ligase (ADP-forming), EC 6.3.2.17
   ATP + L-glutamate + 5,6,7,8-Tetrahydrofolate => ADP + proton + hydrogenphosphate + Tetrahydrofolyl-[Glu](2)  (cytosol)
   Genes: 1053222.3.1103_11_19.peg

9. Formate-Tetrahydrofolate Ligase, EC 6.3.2.17
   ATP + Formate + 5,6,7,8-Tetrahydrofolate => 10-Formyltetrahydrofolate + ADP + hydrogenphosphate  (cytosol)
   Genes: WP_033671992.1 or II9_RS17225

10. Folylpolyglutamate Synthetase (10Fthf), EC 6.3.2.17
   10-Formyltetrahydrofolate + ATP + 4 L-glutamate => 10-formyltetrahydrofolate-[Glu](5) + ADP + 3 Water + proton + hydrogenphosphate  (cytosol)
   Genes: II9_RS05685 and II9_RS05685

11. Methenyltetrahydrofolate Cyclohydrolase, EC 3.5.4.9
   Water + 5,10-Methenyltetrahydrofolate <=> 10-Formyltetrahydrofolate + proton  (cytosol)
   Genes: (WP_033671992.1 or II9_RS17225) or (II9_RS07055 and II9_RS07055)

12. Glutamate formiminotransferase (EC 2.1.2.5) @ Glutamate formyltransferase
   5-Formiminotetrahydrofolate + L-glutamate <=> N-Formimidoyl-L-glutamate + proton + 5,6,7,8-Tetrahydrofolate  (cytosol)
   Genes: WP_000598790.1 or II9_RS09070

13. Glycine Cleavage System, EC 2.1.2.10
   Glycine + Nicotinamide adenine dinucleotide + 5,6,7,8-Tetrahydrofolate => Carbon dioxide + 5,10-Methylenetetrahydrofolate + Nicotinamide adenine dinucleotide - reduced + Ammonium  (cytosol)
   Genes: WP_000088580.1 or II9_RS26060

14. methylenetetrahydrofolate reductase NADPH2, EC 1.5.1.20
   5-Methyltetrahydrofolate + Nicotinamide adenine dinucleotide phosphate <=> 2 proton + 5,10-Methylenetetrahydrofolate + Nicotinamide adenine dinucleotide phosphate - reduced  (cytosol)
   Genes: II9_RS06695

15. Methylenetetrahydrofolate Dehydrogenase (NADP), EC 1.5.1.5
   5,10-Methylenetetrahydrofolate + Nicotinamide adenine dinucleotide phosphate <=> 5,10-Methenyltetrahydrofolate + Nicotinamide adenine dinucleotide phosphate - reduced  (cytosol)
   Genes: II9_RS07055 and II9_RS07055

16. aminomethyltransferase
   5-formyltetrahydrofolate(2-) + proton <=> Water + 5,10-Methenyltetrahydrofolate  (cytosol)
   Genes: II9_RS26060 or WP_000088580.1

17. rxn03005
   N2-Formyl-N1-(5-phospho-D-ribosyl)glycinamide + 2 proton + 5,6,7,8-Tetrahydrofolate <=> N1-(5-Phospho-D-ribosyl)glycinamide + Water + 5,10-Methenyltetrahydrofolate  (cytosol)
   Genes: II9_RS26060 or WP_000088580.1

18. dihydropteroate synthase, EC 2.5.1.15
   2-Amino-4-hydroxy-6-hydroxymethyl-7,8-dihydropteridine diphosphate + 4-Aminobenzoate => Dihydropteroate + Diphosphate  (cytosol)
   Genes: 1053222.3.7_16.peg

19. alkaline phosphatase (Dihydroneopterin), EC 3.1.3.1
   7,8-dihydroneopterin 3-triphosphate(4-) + 3 Water => Dihydroneopterin + 2 proton + 3 hydrogenphosphate  (cytosol)
   Genes: WP_000435019.1 or WP_000714929.1 or II9_RS06235 or WP_000497796.1 or II9_RS13240 or WP_000454757.1 or WP_000434856.1 or WP_000418914.1

20. dihydroneopterin aldolase, EC 4.1.2.25
   Dihydroneopterin => 2-Amino-4-hydroxy-6-hydroxymethyl-7,8-dihydropteridine + glycolaldehyde  (cytosol)
   Genes: 1053222.3.6_7.peg

21. 2-amino-4-hydroxy-6-hydroxymethyldihydropteridine diphosphokinase, EC 2.7.6.3
   2-Amino-4-hydroxy-6-hydroxymethyl-7,8-dihydropteridine + ATP => 2-Amino-4-hydroxy-6-hydroxymethyl-7,8-dihydropteridine diphosphate + AMP + proton  (cytosol)
   Genes: 1053222.3.5.peg

22. Meso-diaminopimelate D-dehydrogenase, EC 1.4.1.16
   meso-2,6-Diaminoheptanedioate + Water + Nicotinamide adenine dinucleotide phosphate <=> proton + L-2-Amino-6-oxopimelate + Nicotinamide adenine dinucleotide phosphate - reduced + Ammonium  (cytosol)
   Genes: 1053222.3.4040.peg

23. Dihydroneopterin triphosphate pyrophosphatase, EC 3.6.1.-
   7,8-dihydroneopterin 3-triphosphate(4-) + Water => Dihydroneopterin monophosphate + proton + Diphosphate  (cytosol)

24. Dihydroneopterin monophosphate dephosphorylase, EC 3.6.1.-
   Dihydroneopterin monophosphate + Water => Dihydroneopterin + hydrogenphosphate  (cytosol)

25. 5-Formethyltetrahydrofolate Cyclo-Ligase, EC 6.3.3.2
   5-formyltetrahydrofolate(2-) + ATP => ADP + 5,10-Methenyltetrahydrofolate + hydrogenphosphate  (cytosol)
   Genes: II9_RS06645 or WP_001206419.1

26. GTP 7, 8-8, 9-Dihydrolase, EC 3.5.4.16
   GTP + Water => Formamidopyrimidine nucleoside triphosphate  (cytosol)
   Genes: II9_RS19830 or (II9_RS13115 or WP_000531397.1)

27. Formamidopyrimidine Nucleoside Triphosphate 7, 8-8, 9-Dihydrolase, EC 3.5.4.16
   Formamidopyrimidine nucleoside triphosphate + Water => 2,5-Diaminopyrimidine nucleoside triphosphate + Formate + proton  (cytosol)
   Genes: II9_RS19830 or (II9_RS13115 or WP_000531397.1)

28. GTP 7, 8-8, 9-Dihydrolase, EC 3.5.4.16
   2,5-Diaminopyrimidine nucleoside triphosphate => 2,5-Diamino-6-(5-triphosphoryl-3,4-trihydroxy-2-oxopentyl)- amino-4-oxopyrimidine  (cytosol)
   Genes: II9_RS19830 or (II9_RS13115 or WP_000531397.1)

29. 2-Amino-4-Hydroxy-6- (Erythro-1, 2, 3-Trihydroxypropyl) Dihydropteridine Triphosphate 7, 8-8, 9-Dihydrolase, EC 3.5.4.16
   7,8-dihydroneopterin 3-triphosphate(4-) + Water => 2,5-Diamino-6-(5-triphosphoryl-3,4-trihydroxy-2-oxopentyl)- amino-4-oxopyrimidine  (cytosol)
   Genes: II9_RS19830 or (II9_RS13115 or WP_000531397.1)

Subsystem: Folate metabolism